# O-Antigen nucleotide sugar biosynthesis - Haemophilus influenzae 86-028NP (nontypeable)
KEGG pathway hit00541
Organism: Haemophilus influenzae 86-028NP (nontypeable) (Prokaryotes > Bacteria > other Gammaproteobacteria > Haemophilus)
Projected from a reference pathway through KEGG orthologs, so not all of it need apply to this organism.
Class: Metabolism > Glycan biosynthesis and metabolism

[ADP-LDmanHep biosynthesis, sedoheptulose-7P => ADP-LDmanHep (module M00064, complete in this genome)]
(1) Sedoheptulose 7-phosphate <=> D-glycero-beta-D-manno-Heptose 7-phosphate (R05645, EC 5.3.1.28). Catalysed by D-sedoheptulose 7-phosphate isomerase: gmhA (NTHI1350).
(2) D-glycero-beta-D-manno-Heptose 7-phosphate => D-glycero-beta-D-manno-Heptose 1,7-bisphosphate. ATP + D-glycero-beta-D-manno-Heptose 7-phosphate <=> ADP + D-glycero-beta-D-manno-Heptose 1,7-bisphosphate (R05646, EC 2.7.1.167). Catalysed by D-beta-D-heptose 7-phosphate kinase / D-beta-D-heptose 1-phosphate adenosyltransferase: rfaE (NTHI1607).
(3) D-glycero-beta-D-manno-Heptose 1,7-bisphosphate => D-glycero-beta-D-manno-Heptose 1-phosphate. D-glycero-beta-D-manno-Heptose 1,7-bisphosphate + H2O <=> D-glycero-beta-D-manno-Heptose 1-phosphate + Orthophosphate (R05647, EC 3.1.3.82). Catalysed by D-glycero-D-manno-heptose 1,7-bisphosphate phosphatase: NTHI0880.
(4) D-glycero-beta-D-manno-Heptose 1-phosphate => ADP-D-glycero-beta-D-manno-heptose. ATP + D-glycero-beta-D-manno-Heptose 1-phosphate <=> Diphosphate + ADP-D-glycero-beta-D-manno-heptose (R05644, EC 2.7.7.70). Catalysed by D-beta-D-heptose 7-phosphate kinase / D-beta-D-heptose 1-phosphate adenosyltransferase: rfaE.
(5) ADP-D-glycero-beta-D-manno-heptose <=> ADP-L-glycero-beta-D-manno-heptose (R05176, EC 5.1.3.20). Catalysed by ADP-L-glycero-D-manno-heptose 6-epimerase: rfaD (NTHI1278).

[CMP-KDO biosynthesis, ribulose-5P => CMP-KDO (module M00063, complete in this genome)]
(1) D-Ribulose 5-phosphate <=> D-Arabinose 5-phosphate. D-Arabinose 5-phosphate <=> D-Ribulose 5-phosphate (R01530, EC 5.3.1.13). Catalysed by arabinose-5-phosphate isomerase: NTHI1981.
(2) D-Arabinose 5-phosphate => 3-Deoxy-D-manno-octulosonate 8-phosphate. 3-Deoxy-D-manno-octulosonate 8-phosphate + Orthophosphate <=> Phosphoenolpyruvate + D-Arabinose 5-phosphate + H2O (R03254, EC 2.5.1.55). Catalysed by 2-dehydro-3-deoxyphosphooctonate aldolase (KDO 8-P synthase): kdsA (NTHI1576).
(3) 3-Deoxy-D-manno-octulosonate 8-phosphate => 3-Deoxy-D-manno-octulosonate. 3-Deoxy-D-manno-octulosonate 8-phosphate + H2O <=> 3-Deoxy-D-manno-octulosonate + Orthophosphate (R03350, EC 3.1.3.45). Catalysed by 3-deoxy-D-manno-octulosonate 8-phosphate phosphatase (KDO 8-P phosphatase): yrbI (NTHI1982).
(4) 3-Deoxy-D-manno-octulosonate => CMP-3-deoxy-D-manno-octulosonate. CTP + 3-Deoxy-D-manno-octulosonate <=> Diphosphate + CMP-3-deoxy-D-manno-octulosonate (R03351, EC 2.7.7.38). Catalysed by 3-deoxy-manno-octulosonate cytidylyltransferase (CMP-KDO synthetase): kdsB (NTHI0068).

[GDP-DDmanHep biosynthesis, sedoheptulose-7P => GDP-DDmanHep (module M01028, partly present)]
(1) Sedoheptulose 7-phosphate <=> D-glycero-alpha-D-manno-Heptose 7-phosphate (R09769, EC 5.3.1.28). Catalysed by D-sedoheptulose 7-phosphate isomerase: gmhA.
(2) D-glycero-alpha-D-manno-Heptose 7-phosphate => D-glycero-alpha-D-manno-Heptose 1,7-bisphosphate. Reaction R09770. No gene is listed for this step.
(3) D-glycero-alpha-D-manno-Heptose 1,7-bisphosphate => D-glycero-alpha-D-manno-Heptose 1-phosphate. D-glycero-alpha-D-manno-Heptose 1,7-bisphosphate + H2O <=> D-glycero-alpha-D-manno-Heptose 1-phosphate + Orthophosphate (R09771, EC 3.1.3.83). Catalysed by D-glycero-D-manno-heptose 1,7-bisphosphate phosphatase: NTHI0880.
(4) D-glycero-alpha-D-manno-Heptose 1-phosphate => GDP-D-glycero-alpha-D-manno-heptose. Reaction R09772. No gene is listed for this step.

[Further reactions]
  N-Acetyl-D-mannosamine => N-Acetyl-D-mannosamine 6-phosphate. ATP + N-Acetyl-D-mannosamine <=> ADP + N-Acetyl-D-mannosamine 6-phosphate (R02705, EC 2.7.1.60). Catalysed by N-acylmannosamine kinase: nanK (NTHI0230).
  N-Acetylneuraminate <=> CMP-N-acetylneuraminate. CTP + N-Acetylneuraminate <=> Diphosphate + CMP-N-acetylneuraminate (R01117, EC 2.7.7.43). Catalysed by N-acylneuraminate cytidylyltransferase: siaB (NTHI1891).
  dTDP-glucose => dTDP-4-oxo-6-deoxy-D-glucose. dTDP-glucose <=> dTDP-4-oxo-6-deoxy-D-glucose + H2O (R06513, EC 4.2.1.46). Catalysed by dTDP-glucose 4,6-dehydratase: rmlB (NTHI1037).
  N-Glycoloyl-neuraminate <=> CMP-N-glycoloylneuraminate. CTP + N-Glycoloyl-neuraminate <=> Diphosphate + CMP-N-glycoloylneuraminate (R04215, EC 2.7.7.43). Catalysed by N-acylneuraminate cytidylyltransferase: siaB.
  N-Acetylneuraminate => N-Acetyl-D-mannosamine. N-Acetylneuraminate <=> N-Acetyl-D-mannosamine + Pyruvate (R01811, EC 4.1.3.3). Catalysed by N-acetylneuraminate lyase: nanA (NTHI0228).
  D-Glucose 1-phosphate <=> UDP-glucose. UTP + D-Glucose 1-phosphate <=> Diphosphate + UDP-glucose (R00289, EC 2.7.7.9). Catalysed by UTP--glucose-1-phosphate uridylyltransferase: galU (NTHI0976).
  N-Acetyl-alpha-D-glucosamine 1-phosphate => UDP-N-acetyl-alpha-D-glucosamine. UTP + N-Acetyl-alpha-D-glucosamine 1-phosphate <=> Diphosphate + UDP-N-acetyl-alpha-D-glucosamine (R00416, EC 2.7.7.23). Catalysed by bifunctional UDP-N-acetylglucosamine pyrophosphorylase / glucosamine-1-phosphate N-acetyltransferase: glmU (NTHI0762).

[Compounds on the reference map, across all species]
UDP-glucose; UDP-N-acetyl-alpha-D-glucosamine; GDP-mannose; D-Glucose 1-phosphate; CMP-N-acetylneuraminate; UDP-glucuronate; D-Ribulose 5-phosphate; UDP-N-acetyl-D-galactosamine; N-Acetylneuraminate; D-Mannose 6-phosphate; GDP-L-fucose; CDP-glucose; D-Mannose 1-phosphate; N-Acetyl-D-mannosamine; dTDP-4-dehydro-beta-L-rhamnose; dTDP-glucose; Ferricytochrome b5; Ferrocytochrome b5; D-Arabinose 5-phosphate; UDP-N-acetyl-D-mannosamine; 3-Deoxy-D-manno-octulosonate; CDP-4-dehydro-6-deoxy-D-glucose; GDP-4-dehydro-6-deoxy-D-mannose; CDP-abequose; UDP-L-rhamnose; UDP-L-iduronate; GDP-6-deoxy-D-talose; GDP-6-deoxy-D-mannose; dTDP-6-deoxy-beta-L-talose; dTDP-L-rhamnose; N-Glycoloyl-neuraminate; CDP-3,6-dideoxy-D-glucose; CDP-3,6-dideoxy-D-mannose; CMP-N-glycoloylneuraminate; UDP-4-dehydro-6-deoxy-D-glucose; CMP-3-deoxy-D-manno-octulosonate; N-Acetyl-D-mannosamine 6-phosphate; dTDP-4-amino-4,6-dideoxy-D-glucose; CDP-4-dehydro-3,6-dideoxy-D-glucose; dTDP-4-amino-4,6-dideoxy-D-galactose; 3-Deoxy-D-manno-octulosonate 8-phosphate; N-Acetyl-alpha-D-glucosamine 1-phosphate; UDP-N-acetyl-2-amino-2-deoxy-D-glucuronate; UDP-2-acetamido-4-dehydro-2,6-dideoxyglucose; UDP-2-acetamido-4-amino-2,4,6-trideoxy-alpha-D-glucose; Sedoheptulose 7-phosphate; dTDP-4-acetamido-4,6-dideoxy-D-glucose; UDP-N-acetyl-D-mannosaminouronate; N-Acetylneuraminate 9-phosphate; ADP-D-glycero-beta-D-manno-heptose; ADP-L-glycero-beta-D-manno-heptose; dTDP-D-fucose; D-glycero-beta-D-manno-Heptose 7-phosphate; D-glycero-beta-D-manno-Heptose 1-phosphate; D-glycero-beta-D-manno-Heptose 1,7-bisphosphate; dTDP-4-oxo-6-deoxy-D-glucose; dTDP-3-oxo-6-deoxy-D-glucose; dTDP-3-amino-3,6-dideoxy-D-glucose; UDP-N-acetyl-D-galactosaminuronic acid; UDP-L-Ara4N; UDP-L-Ara4FN; UDP-L-Ara4O; Undecaprenyl phosphate alpha-L-Ara4FN; Undecaprenyl phosphate alpha-L-Ara4N; CDP-4-dehydro-3,6-dideoxy-D-glucose epimer; CDP-ascarylose; UDP-4-keto-rhamnose; UDP-2,3-diacetamido-2,3-dideoxy-alpha-D-glucuronate; UDP-2,3-diacetamido-2,3-dideoxy-alpha-D-mannuronate; UDP-2-acetamido-2,6-dideoxy-beta-L-arabino-hexos-4-ulose; D-glycero-alpha-D-manno-Heptose 7-phosphate; D-glycero-alpha-D-manno-Heptose 1,7-bisphosphate; D-glycero-alpha-D-manno-Heptose 1-phosphate; GDP-D-glycero-alpha-D-manno-heptose; dTDP-3-amino-3,6-dideoxy-alpha-D-galactopyranose; dTDP-3-dehydro-6-deoxy-alpha-D-galactopyranose; UDP-4-amino-4,6-dideoxy-N-acetyl-beta-L-altrosamine; UDP-2,4-bis(acetamido)-2,4,6-trideoxy-beta-L-altropyranose; 2,4-Bis(acetamido)-2,4,6-trideoxy-beta-L-altropyranose; Pseudaminic acid; CMP-pseudaminic acid; dTDP-3-acetamido-3,6-dideoxy-alpha-D-galactopyranose; UDP-N,N'-diacetylbacillosamine; UDP-2-acetamido-3-amino-2,3-dideoxy-alpha-D-glucuronate; UDP-2-acetamido-2-deoxy-alpha-D-ribo-hex-3-uluronate; dTDP-4-acetamido-4,6-dideoxy-alpha-D-galactose; N,N'-Diacetyllegionaminate; CMP-N,N'-diacetyllegionaminate; 2,4-Diacetamido-2,4,6-trideoxy-D-mannopyranose; GDP-4-dehydro-3,6-dideoxy-alpha-D-mannose; GDP-beta-L-colitose; GDP-4-amino-4,6-dideoxy-alpha-D-mannose; GDP-4-acetamido-4,6-dideoxy-alpha-D-mannose; dTDP-alpha-D-fucofuranose; UDP-2-acetamido-2,6-dideoxy-beta-L-talose; UDP-2-acetamido-2,6-dideoxy-beta-L-lyxo-4-hexulose; UDP-N-acetyl-beta-L-fucosamine; 3-Deoxy-D-glycero-D-galacto-non-2-ulopyranosonate; 3-Deoxy-D-glycero-D-galacto-non-2-ulopyranosonate 9-phosphate; CMP-3-deoxy-D-glycero-D-galacto-non-2-ulopyranosonate; UDP-2-acetamido-2-deoxy-alpha-D-galacturonamide; UDP-2,3-dideoxy-2-acetamido-3-acetamidino-alpha-D-mannuronic acid; UDP-2-acetamido-4-(D-alanylamino)-2,4,6-trideoxy-alpha-D-glucopyranose; UDP-2-acetamido-4-(D-alanylamino)-2,4,6-trideoxy-alpha-D-mannopyranose; 2-Acetamido-4-(D-alanylamino)-2,4,6-trideoxy-D-mannopyranose; 5-N-Acetyl-7-N-(D-alanyl)-legionaminic acid; CMP-5-N-acetyl-7-N-(D-alanyl)-legionaminic acid; UDP-2,4-diacetamido-2,4,6-trideoxy-beta-L-idose; UDP-2,4-diacetamido-2,4,6-trideoxy-beta-L-gulose; 2,4-Diacetamido-2,4,6-trideoxy-beta-L-gulose; 5,7-Diacetamido-3,5,7,9-tetradeoxy-L-glycero-D-galacto-non-2-ulosonic acid; CMP-5,7-diacetamido-3,5,7,9-tetradeoxy-L-glycero-D-galacto-non-2-ulosonic acid; dTDP-3-acetamido-3,6-dideoxy-alpha-D-glucose; UDP-2-acetamido-2,6-dideoxy-alpha-D-galactose; UDP-2-acetamido-2,6-dideoxy-alpha-D-glucose; UDP-2,6-dideoxy-2-acetamidino-beta-L-galactose; UDP-4-amino-4,6-dideoxy-N-acetyl-beta-L-idosamine; GDP-N-formyl-alpha-D-perosamine; UDP-2-acetamido-4-amino-2,4,6-trideoxy-D-galactose; UDP-2-acetamido-2-deoxy-L-altruronic acid; UDP-N-acetyl-alpha-D-xylosamine; UDP-yelosamine

[Modules complete in this genome]
  CMP-KDO biosynthesis, ribulose-5P => CMP-KDO (M00063)
  ADP-LDmanHep biosynthesis, sedoheptulose-7P => ADP-LDmanHep (M00064)

[Related pathways]
  Pentose phosphate pathway; Fructose and mannose metabolism; Amino sugar and nucleotide sugar metabolism; Lipopolysaccharide biosynthesis
